One subsystem of KB18 (AGStecher/OMM12-Resource), a genome-scale metabolic model of Acutalibacter muris: 4 reactions and 11 genes.

reaction | equation | compartment | EC | gene rule | PMID
ATP phosphohydrolase (protein-secreting) | H2O + ATP => H+ + ADP + Phosphate | cytosol | 7.1.2.2, 3.6.3.14 | ((QQR28727_1 or QQR28768_1) and QQR28766_1) or QQR28813_1 or QQR28826_1 or QQR29361_1 or QQR30650_1 or QQR31543_1 or QQR31797_1 or QQR32086_1 | -
UDP-N-acetyl-D-glucosamine 2-epimerase | H2O + UDP-N-acetylglucosamine => UDP + N-Acetyl-D-mannosamine | cytosol | 5.1.3.14 | QQR28869_1 | -
UDP-N-acetyl-D-glucosamine 2-epimerase | UDP-N-acetylglucosamine <=> UDP-N-acetyl-D-mannosamine | cytosol | 5.1.3.14 | QQR28869_1 | -
N-acetyl-D-mannosamine N-acetylmannosaminohydrolase | H2O + UDP-N-acetyl-D-mannosamine => UDP + N-Acetyl-D-mannosamine | cytosol | 5.1.3.14 | QQR28869_1 | -

Genes: QQR28727_1, QQR28768_1, QQR28766_1, QQR28813_1, QQR28826_1, QQR29361_1, QQR30650_1, QQR31543_1, QQR31797_1, QQR32086_1, QQR28869_1

Subsystem: poly(3-O-beta-D-glucopyranosyl-N-acetylgalactosamine 1-phosphate) wall teichoic acid biosynthesis